Result_Arabidopsis_CoreModel (ankueken/SCC): IMP synthesis
Organism: Arabidopsis thaliana
10 reactions and 12 genes.

1. ATase_h, EC 2.4.2.14
   H2O, water + 5-Phosphoribosyl 1-pyrophosphate + Glutamine => H+, proton + Diphosphate, Pyrophosphate + Glutamate + 5-Phospho-beta-D-ribosylamine  (chloroplast)
   Genes: ASE1 [AT2G16570] or ASE2 [AT4G34740] or ASE3 [AT4G38880]

2. Adenylo-SCA lyase, EC 4.3.2.2
   H+, proton + 1-(5-Phosphoribosyl)-4-(N-succino-carboxamide)-5-aminoimidazole => Fumarate + 5-Amino-1-(5-Phospho-D-ribosyl)imidazole-4-carboxamide  (chloroplast)
   Genes: AT4G18440 or AT1G36280

3. AICAR formyltransferase, EC 2.1.2.3
   10-Formyltetrahydrofolate + 5-Amino-1-(5-Phospho-D-ribosyl)imidazole-4-carboxamide => 2 H+, proton + 5,6,7,8-Tetrahydrofolate + 5-phosphoribosyl-5-formamido-4-imidazole carboxamide  (chloroplast)
   Genes: AT2G35040

4. IMP cyclohydrolase, EC 3.5.4.10
   5-phosphoribosyl-5-formamido-4-imidazole carboxamide => H2O, water + Inosine 5-phosphate  (chloroplast)
   Genes: AT2G35040

5. FGAM synthase, EC 6.3.5.3
   H2O, water + ATP + Glutamine + 5-Phospho-D-ribosyl-N-formylglycineamide => 2 H+, proton + ADP + Orthophosphate + Glutamate + 5-Phospho-D-ribosyl-N-formylglycineamidine  (chloroplast)
   Genes: PUR4 [AT1G74260]

6. FGAM cyclo-ligase, EC 6.3.3.1
   ATP + 5-Phospho-D-ribosyl-N-formylglycineamidine => H+, proton + ADP + Orthophosphate + 5-Aminoimidazole ribonucleotide  (chloroplast)
   Genes: PUR5 [AT3G55010]

7. AIR carboxylase, EC 4.1.1.21
   CO2, carbon dioxide + 5-Aminoimidazole ribonucleotide => H+, proton + 4-Carboxyaminoimidazole ribonucleotide  (chloroplast)
   Genes: AT2G37690

8. SAICAR synthase, EC 6.3.2.6
   ATP + Aspartate + 4-Carboxyaminoimidazole ribonucleotide => H+, proton + ADP + Orthophosphate + 1-(5-Phosphoribosyl)-4-(N-succino-carboxamide)-5-aminoimidazole  (chloroplast)
   Genes: PUR7 [AT3G21110]

9. PRA-Gly ligase, EC 6.3.4.13
   ATP + Glycine + 5-Phospho-beta-D-ribosylamine => H+, proton + ADP + Orthophosphate + 5-Phospho-D-ribosylglycineamide  (chloroplast)
   Genes: PUR2 [AT1G09830]

10. GAR formyltransferase, EC 2.1.2.2
   10-Formyltetrahydrofolate + 5-Phospho-D-ribosylglycineamide => 2 H+, proton + 5,6,7,8-Tetrahydrofolate + 5-Phospho-D-ribosyl-N-formylglycineamide  (chloroplast)
   Genes: AT1G31220